Ectocarpus_Saccharina_orthofinder (natJimenez/eukaryo_methods): L-ornithine biosynthesis II
Organism: an organism or community that the file does not name
3 reactions and 3 genes.

- L-ornithine + 2-oxoglutarate <-> L-glutamate + L-glutamate-5-semialdehyde in the cytosol. Ornithine--oxo-glutarate aminotransferase, encoded by CBN75232.1.
- L-glutamate + ATP -> γ-L-glutamyl 5-phosphate + ADP in the cytosol. glutamate 5-kinase, encoded by (CBJ33872.1) or (CBN76705.1).
- H+ + γ-L-glutamyl 5-phosphate + NADPH -> L-glutamate-5-semialdehyde + phosphate + NADP+ in the cytosol. glutamate-5-semialdehyde dehydrogenase, encoded by CBJ33872.1.

Genes: CBJ33872.1, CBN76705.1, CBN75232.1